A KEGG organism pathway
Organism: Pseudomonas sp. NBB (Prokaryotes > Bacteria > other Gammaproteobacteria > Pseudomonas)
Derived from the reference map by orthology, which does not show that the pathway is active here.
Only part of this genome's gene assignments is listed here.

Reactions:
  Pantetheine 4'-phosphate <=> Dephospho-CoA. ATP + Pantetheine 4'-phosphate <=> Diphosphate + Dephospho-CoA (R03035, EC 2.7.7.3). Catalysed by pantetheine-phosphate adenylyltransferase: coaD (NY023_26005).
  (R)-Pantoate + beta-Alanine => Pantothenate. ATP + (R)-Pantoate + beta-Alanine <=> AMP + Diphosphate + Pantothenate (R02473, EC 6.3.2.1). Catalysed by pantoate--beta-alanine ligase: panC (NY023_23835).
  Pantetheine 4'-phosphate <=> Dephospho-CoA. Dephospho-CoA + H2O <=> Pantetheine 4'-phosphate + AMP (R03036, EC 3.6.1.9). Catalysed by nucleoside triphosphate diphosphatase: mazG (NY023_06760).
  Pyruvate => (S)-2-Acetolactate. (S)-2-Acetolactate + CO2 <=> 2 Pyruvate (R00226, EC 2.2.1.6). Catalysed by acetolactate synthase I/III small subunit: ilvN (NY023_23725).
  5,6-Dihydrouracil <=> Uracil. 5,6-Dihydrouracil + NAD+ <=> Uracil + NADH + H+ (R00977, EC 1.3.1.1). Catalysed by dihydropyrimidine dehydrogenase (NAD+) subunit PreA: preA (NY023_18110).

The pathway described above: Pantothenate and CoA biosynthesis - Pseudomonas sp. NBB
KEGG pathway psnd00770
Class: Metabolism > Metabolism of cofactors and vitamins
